bsubtilis (hollowjellyfish0405/GEM-Analysis-gapseq-AlphaGEM-Zebrafish): m-cresol degradation
Organism: an organism or community that the file does not name
10 reactions and 12 genes.

reaction | equation | compartment | EC | gene rule | PMID
4-Hydroxybenzaldehyde:NADP+ oxidoreductase | H2O + NADP + p-Hydroxybenzaldehyde <=> 2 H+ + NADPH + 4-Hydroxybenzoate | cytosol | 1.2.1.7 | sp_P39616_P39616 or sp_P46329_P46329 | -
benzaldehyde:NADP+ oxidoreductase | H2O + NADP + Benzaldehyde <=> 2 H+ + NADPH + Benzoate | cytosol | 1.2.1.7 | sp_P39616_P39616 or sp_P46329_P46329 | -
Phenylethylalcohol:NAD+ oxidoreductase | NAD + 2-phenylethanol <=> H+ + NADH + alpha-Tolualdehyde | cytosol | 1.1.1.1 | sp_C0SPA5_C0SPA5 or sp_P71017_P71017 | -
4-Hydroxyphenylethanol:NAD+ oxidoreductase | NAD + Tyrosol <=> H+ + NADH + 4-Hydroxyphenylacetaldehyde | cytosol | 1.1.1.1 | sp_C0SPA5_C0SPA5 or sp_P71017_P71017 | -
p-Methylbenzaldehyde:NADP+ oxidoreductase | H2O + NADP + p-Tolualdehyde <=> 2 H+ + NADPH + Toluate | cytosol | 1.2.1.28 | sp_O06478_O06478 or sp_O34660_O34660 or sp_P39616_P39616 or sp_P42236_P42236 or sp_P42412_P42412 or sp_P46329_P46329 or sp_P71016_P71016 or sp_P94358_P94358 or sp_P94391_P94391 or sp_P94428_P94428 | -
Benzaldehyde dehydrogenase | H2O + NAD + p-Tolualdehyde <=> 2 H+ + NADH + Toluate | cytosol | 1.2.1.7 | sp_P39616_P39616 or sp_P46329_P46329 | -
rxn03934 | H2O + NADP + o-Tolualdehyde <=> 2 H+ + NADPH + o-Toluate | cytosol | 1.2.1.28 | sp_O06478_O06478 or sp_O34660_O34660 or sp_P39616_P39616 or sp_P42236_P42236 or sp_P42412_P42412 or sp_P46329_P46329 or sp_P71016_P71016 or sp_P94358_P94358 or sp_P94391_P94391 or sp_P94428_P94428 | -
rxn03935 | H2O + NADP + m-Tolualdehyde <=> 2 H+ + NADPH + m-toluate | cytosol | 1.2.1.28 | sp_O06478_O06478 or sp_O34660_O34660 or sp_P39616_P39616 or sp_P42236_P42236 or sp_P42412_P42412 or sp_P46329_P46329 or sp_P71016_P71016 or sp_P94358_P94358 or sp_P94391_P94391 or sp_P94428_P94428 | -
Benzaldehyde dehydrogenase | H2O + NAD + m-Tolualdehyde <=> 2 H+ + NADH + m-toluate | cytosol | 1.2.1.7 | sp_P39616_P39616 or sp_P46329_P46329 | -
3-hydroxybenzaldehyde:NADP+ oxidoreductase | H2O + NADP + 3-Hydroxybenzaldehyde <=> 2 H+ + NADPH + 3-Hydroxybenzoate | cytosol | 1.2.1.7 | sp_P39616_P39616 or sp_P46329_P46329 | -